One subsystem of Aliivibrio_salmonicida_A_NWS_MAG_00012_testmultiplegenomes (TheMEMOLab/SalmonMicrobialGenomeAtlas_SMGA), a genome-scale metabolic model of Aliivibrio salmonicida: 17 reactions and 18 genes.
The model file names no subsystems; reactions are grouped by the subsystem or pathway that their identifiers have in BiGG, VMH, KEGG or MetaCyc, so a group may be only a fragment of its pathway.

- H2O + S-Adenosyl-L-homocysteine => Adenosine + L-Homocysteine in the cytosol. S Adenosyl L homocysteine hydrolase (EC 3.3.1.1), encoded by unknown gene.
- L-Homocysteine + 5-Methyltetrahydrofolate <=> L-Methionine + 5,6,7,8-Tetrahydrofolate in the cytosol. 5 Methyltetrahydrofolate L homocysteine S methyltransferase (EC 2.1.1.13), encoded by Aliivibrio_salmonicida_A_NWS_MAG_00012__testmultiplegenomes.RAST.CDS.2163.
- ATP + H2O + L-Methionine => H+ + Phosphate + Diphosphate + S-Adenosyl-L-methionine in the cytosol. ATP L methionine S adenosyltransferase (EC 2.5.1.6), encoded by Aliivibrio_salmonicida_A_NWS_MAG_00012__testmultiplegenomes.RAST.CDS.1191.
- L-Homocysteine + 5mthglu <=> L-Methionine + thglu in the cytosol. 5 Methyltetrahydropteroyltri L glutamate L homocysteine S methyltransferase (EC 2.1.1.14), encoded by Aliivibrio_salmonicida_A_NWS_MAG_00012__testmultiplegenomes.RAST.CDS.2602.
- H2O + L-Methionine + Oxidized thioredoxin <=> Reduced thioredoxin + L-Methionine Sulfoxide in the cytosol. L methionine oxidized thioredoxin S oxidoreductase (EC 1.8.4.13, 1.8.4.14), encoded by (Aliivibrio_salmonicida_A_NWS_MAG_00012__testmultiplegenomes.RAST.CDS.1473 or Aliivibrio_salmonicida_A_NWS_MAG_00012__testmultiplegenomes.RAST.CDS.2751) or Aliivibrio_salmonicida_A_NWS_MAG_00012__testmultiplegenomes.RAST.CDS.821.
- H2O + S-Adenosyl-L-homocysteine <=> Adenine + S-Ribosyl-L-homocysteine in the cytosol. S Adenosyl L homocysteine homocysteinylribohydrolase (EC 3.2.2.9), encoded by Aliivibrio_salmonicida_A_NWS_MAG_00012__testmultiplegenomes.RAST.CDS.1066 or Aliivibrio_salmonicida_A_NWS_MAG_00012__testmultiplegenomes.RAST.CDS.13 or Aliivibrio_salmonicida_A_NWS_MAG_00012__testmultiplegenomes.RAST.CDS.416.
- H2O + 5-Methylthioadenosine <=> Adenine + 5-Methylthio-D-ribose in the cytosol. Methylthioadenosine methylthioribohydrolase (EC 3.2.2.16, 3.2.2.9), encoded by (Aliivibrio_salmonicida_A_NWS_MAG_00012__testmultiplegenomes.RAST.CDS.416 or Aliivibrio_salmonicida_A_NWS_MAG_00012__testmultiplegenomes.RAST.CDS.13 or Aliivibrio_salmonicida_A_NWS_MAG_00012__testmultiplegenomes.RAST.CDS.1066) and (Aliivibrio_salmonicida_A_NWS_MAG_00012__testmultiplegenomes.RAST.CDS.13 or Aliivibrio_salmonicida_A_NWS_MAG_00012__testmultiplegenomes.RAST.CDS.416 or Aliivibrio_salmonicida_A_NWS_MAG_00012__testmultiplegenomes.RAST.CDS.1066).
- ATP + 5-Methylthio-D-ribose => H+ + ADP + 5-Methylthio-5-deoxy-D-ribose 1-phosphate in the cytosol. ATP S5 methyl 5 thio D ribose 1 phosphotransferase (EC 2.7.1.100), encoded by Aliivibrio_salmonicida_A_NWS_MAG_00012__testmultiplegenomes.RAST.CDS.154.
- Acetyl-CoA + L-Serine => CoA + O-Acetyl-L-serine in the cytosol. acetyl CoA L serine O acetyltransferase (EC 2.3.1.30), encoded by Aliivibrio_salmonicida_A_NWS_MAG_00012__testmultiplegenomes.RAST.CDS.1402.
- O-Acetyl-L-serine + Hydrogen sulfide => Acetate + L-Cysteine in the cytosol. O3 acetyl L serine hydrogen sulfide 2 amino 2 carboxyethyltransferase (EC 2.5.1.47, 2.5.1.65), encoded by Aliivibrio_salmonicida_A_NWS_MAG_00012__testmultiplegenomes.RAST.CDS.1333.
- L-Cysteine + O Acetyl L homoserine <=> H+ + Acetate + L-Cystathionine in the cytosol. O Acetyl L homoserine succinate lyase adding cysteine (EC 2.5.1.48), encoded by Aliivibrio_salmonicida_A_NWS_MAG_00012__testmultiplegenomes.RAST.CDS.89.
- L-Cysteine + O Acetyl L homoserine <=> H+ + Acetate + L-Cystathionine in the cytosol. RXN 721d, encoded by Aliivibrio_salmonicida_A_NWS_MAG_00012__testmultiplegenomes.RAST.CDS.89.
- L-Cysteine + O-Succinyl-L-homoserine <=> H+ + Succinate + L-Cystathionine in the cytosol. O Succinyl L homoserine succinate lyase adding cysteine (EC 2.5.1.48, 4.2.99.9), encoded by Aliivibrio_salmonicida_A_NWS_MAG_00012__testmultiplegenomes.RAST.CDS.89.
- 2-Oxoglutarate + L-Cysteine <=> L-Glutamate + Mercaptopyruvate in the cytosol. L Cysteine 2 oxoglutarate aminotransferase (EC 2.6.1.1, 2.6.1.3), encoded by Aliivibrio_salmonicida_A_NWS_MAG_00012__testmultiplegenomes.RAST.CDS.1087 or Aliivibrio_salmonicida_A_NWS_MAG_00012__testmultiplegenomes.RAST.CDS.2373 or Aliivibrio_salmonicida_A_NWS_MAG_00012__testmultiplegenomes.RAST.CDS.486 or Aliivibrio_salmonicida_A_NWS_MAG_00012__testmultiplegenomes.RAST.CDS.527.
- Succinyl-CoA + L-Homoserine => CoA + O-Succinyl-L-homoserine in the cytosol. Succinyl CoA L homoserine O succinyltransferase (EC 2.3.1.46), encoded by Aliivibrio_salmonicida_A_NWS_MAG_00012__testmultiplegenomes.RAST.CDS.1019.
- H2O + O-Succinyl-L-homoserine => H+ + Ammonium + Succinate + 2-Oxobutanoate in the cytosol. O Succinyl L homoserine succinate lyase deaminating 2 oxobutanoate forming (EC 2.5.1.48, 4.3.1.-), encoded by Aliivibrio_salmonicida_A_NWS_MAG_00012__testmultiplegenomes.RAST.CDS.89.
- Hydrogen sulfide + O-Succinyl-L-homoserine => L-Homocysteine + Succinate in the cytosol. O4 succinyl L homoserine hydrogen sulfide S 3 amino 3 carboxypropyltransferase (EC 2.5.1.-, 2.5.1.48), encoded by Aliivibrio_salmonicida_A_NWS_MAG_00012__testmultiplegenomes.RAST.CDS.89.

Genes: Aliivibrio_salmonicida_A_NWS_MAG_00012__testmultiplegenomes.RAST.CDS.1191, Aliivibrio_salmonicida_A_NWS_MAG_00012__testmultiplegenomes.RAST.CDS.1066, Aliivibrio_salmonicida_A_NWS_MAG_00012__testmultiplegenomes.RAST.CDS.13, Aliivibrio_salmonicida_A_NWS_MAG_00012__testmultiplegenomes.RAST.CDS.416, Aliivibrio_salmonicida_A_NWS_MAG_00012__testmultiplegenomes.RAST.CDS.1402, Aliivibrio_salmonicida_A_NWS_MAG_00012__testmultiplegenomes.RAST.CDS.1087, Aliivibrio_salmonicida_A_NWS_MAG_00012__testmultiplegenomes.RAST.CDS.2373, Aliivibrio_salmonicida_A_NWS_MAG_00012__testmultiplegenomes.RAST.CDS.486, Aliivibrio_salmonicida_A_NWS_MAG_00012__testmultiplegenomes.RAST.CDS.527, Aliivibrio_salmonicida_A_NWS_MAG_00012__testmultiplegenomes.RAST.CDS.1333, Aliivibrio_salmonicida_A_NWS_MAG_00012__testmultiplegenomes.RAST.CDS.2163, Aliivibrio_salmonicida_A_NWS_MAG_00012__testmultiplegenomes.RAST.CDS.89, Aliivibrio_salmonicida_A_NWS_MAG_00012__testmultiplegenomes.RAST.CDS.1019, Aliivibrio_salmonicida_A_NWS_MAG_00012__testmultiplegenomes.RAST.CDS.154, Aliivibrio_salmonicida_A_NWS_MAG_00012__testmultiplegenomes.RAST.CDS.2602, Aliivibrio_salmonicida_A_NWS_MAG_00012__testmultiplegenomes.RAST.CDS.1473, Aliivibrio_salmonicida_A_NWS_MAG_00012__testmultiplegenomes.RAST.CDS.2751, Aliivibrio_salmonicida_A_NWS_MAG_00012__testmultiplegenomes.RAST.CDS.821

Subsystem: Cysteine and methionine metabolism